Model Exported from COBRA Toolbox (emilpaulitz/PCM): Lipid metabolism: Galactoglycerolipid metabolism
Organism: an organism or community that the file does not name
17 reactions and 1 gene.

1. galactolipid galactosyltransferase (NanoG1693), EC 2.4.1.184
   2 1,2-Diacyl-3-O-galactosyl-sn-glycerol (14:0) → 1,2-Diacyl-sn-glycerol (C14:0) + Digalactosyl-diacylglycerol (C14:0)  (chloroplast)
   Genes: COBRAProtein81

2. Nannochloropsis DGDG pool formation (@Nan_dgdg_pf)
   7 Digalactosyl-diacylglycerol (C14:0) + 36 Digalactosyl-diacylglycerol (C16:0) + 34 Digalactosyl-diacylglycerol (C16:1) + 2 Digalactosyl-diacylglycerol (C18:1) + 2 Digalactosyl-diacylglycerol (C18:2) + 19 Digalactosyl-diacylglycerol (C20:5) → Nannochloropsis DGDG  (chloroplast)

3. Chlamydomonas DGDG pool formation (@Chl_dgdg_pf)
   Digalactosyl-diacylglycerol (C14:0) + 25 Digalactosyl-diacylglycerol (C16:0) + 2 Digalactosyl-diacylglycerol (C16:1) + 3 Digalactosyl-diacylglycerol (C18:1) + 3 Digalactosyl-diacylglycerol (C18:2) + Digalactosyl-diacylglycerol (C20:4) + 20 Digalactosyl-diacylglycerol (C20:5) + 4 Digalactosyl-diacylglycerol (C22:6) + 14 Digalactosyl-diacylglycerol (C18:0) + 27 Digalactosyl-diacylglycerol (C18:3) → Chlamydomonas DGDG  (chloroplast) Closed in the default model.

4. Phaeodactylum DGDG pool formation (@Pha_dgdg_pf)
   12 Digalactosyl-diacylglycerol (C14:0) + 14 Digalactosyl-diacylglycerol (C16:0) + 31 Digalactosyl-diacylglycerol (C16:1) + 6 Digalactosyl-diacylglycerol (C18:1) + 31 Digalactosyl-diacylglycerol (C20:5) + 4 Digalactosyl-diacylglycerol (C22:6) + 2 Digalactosyl-diacylglycerol (C18:0) → Phaeodactylum DGDG  (chloroplast) Closed in the default model.

5. galactolipid galactosyltransferase (NanoG1695), EC 2.4.1.184
   2 1,2-Diacyl-3-O-galactosyl-sn-glycerol (16:0) → 1,2-Diacyl-sn-glycerol (C16:0) + Digalactosyl-diacylglycerol (C16:0)  (chloroplast)
   Genes: COBRAProtein81

6. galactolipid galactosyltransferase (NanoG1697), EC 2.4.1.184
   2 1,2-Diacyl-3-O-galactosyl-sn-glycerol (16:1) → 1,2-Diacyl-sn-glycerol (C16:1) + Digalactosyl-diacylglycerol (C16:1)  (chloroplast)
   Genes: COBRAProtein81

7. galactolipid galactosyltransferase (NanoG1699), EC 2.4.1.184
   2 1,2-Diacyl-3-O-galactosyl-sn-glycerol (18:1) → 1,2-Diacyl-sn-glycerol (C18:1) + Digalactosyl-diacylglycerol (C18:1)  (chloroplast)
   Genes: COBRAProtein81

8. galactolipid galactosyltransferase (NanoG1701), EC 2.4.1.184
   2 1,2-Diacyl-3-O-galactosyl-sn-glycerol (18:2) → 1,2-Diacyl-sn-glycerol (C18:2) + Digalactosyl-diacylglycerol (C18:2)  (chloroplast)
   Genes: COBRAProtein81

9. galactolipid galactosyltransferase (NanoG1703), EC 2.4.1.184
   2 1,2-Diacyl-3-O-galactosyl-sn-glycerol (20:4) → 1,2-Diacyl-sn-glycerol (C20:4) + Digalactosyl-diacylglycerol (C20:4)  (chloroplast)
   Genes: COBRAProtein81

10. galactolipid galactosyltransferase (NanoG1705), EC 2.4.1.184
   2 1,2-Diacyl-3-O-galactosyl-sn-glycerol (20:5) → 1,2-Diacyl-sn-glycerol (C20:5) + Digalactosyl-diacylglycerol (C20:5)  (chloroplast)
   Genes: COBRAProtein81

11. Galactolipid galactosyltransferase (Chlamy specific) (@Chl_dgdg226synth), EC 2.4.1.184
   2 1,2-Diacyl-3-O-galactosyl-sn-glycerol (22:6) → 1,2-Diacyl-sn-glycerol (C22:6) + Digalactosyl-diacylglycerol (C22:6)  (chloroplast) Closed in the default model.

12. Galactolipid galactosyltransferase (dgdg180synth), EC 2.4.1.184
   2 1,2-Diacyl-3-O-galactosyl-sn-glycerol (18:0) → 1,2-Diacyl-sn-glycerol (C18:0) + Digalactosyl-diacylglycerol (C18:0)  (chloroplast)

13. Nannochloropsis MGDG pool formation (@Nan_mgdg_pf)
   14 1,2-Diacyl-3-O-galactosyl-sn-glycerol (14:0) + 15 1,2-Diacyl-3-O-galactosyl-sn-glycerol (16:0) + 18 1,2-Diacyl-3-O-galactosyl-sn-glycerol (16:1) + 1,2-Diacyl-3-O-galactosyl-sn-glycerol (18:1) + 1,2-Diacyl-3-O-galactosyl-sn-glycerol (18:2) + 2 1,2-Diacyl-3-O-galactosyl-sn-glycerol (20:4) + 47 1,2-Diacyl-3-O-galactosyl-sn-glycerol (20:5) + 2 1,2-Diacyl-3-O-galactosyl-sn-glycerol (18:0) → Nannochloropsis MGDG  (chloroplast)

14. Galactolipid galactosyltransferase (@Chl_dgdg183synth), EC 2.4.1.184
   2 1,2-Diacyl-3-O-galactosyl-sn-glycerol (18:3) → 1,2-Diacyl-sn-glycerol (C18:3) + Digalactosyl-diacylglycerol (C18:3)  (chloroplast) Closed in the default model.

15. Chlamydomonas MGDG pool formation (@Chl_mgdg_pf)
   1,2-Diacyl-3-O-galactosyl-sn-glycerol (14:0) + 25 1,2-Diacyl-3-O-galactosyl-sn-glycerol (16:0) + 2 1,2-Diacyl-3-O-galactosyl-sn-glycerol (16:1) + 3 1,2-Diacyl-3-O-galactosyl-sn-glycerol (18:1) + 3 1,2-Diacyl-3-O-galactosyl-sn-glycerol (18:2) + 1,2-Diacyl-3-O-galactosyl-sn-glycerol (20:4) + 20 1,2-Diacyl-3-O-galactosyl-sn-glycerol (20:5) + 4 1,2-Diacyl-3-O-galactosyl-sn-glycerol (22:6) + 14 1,2-Diacyl-3-O-galactosyl-sn-glycerol (18:0) + 27 1,2-Diacyl-3-O-galactosyl-sn-glycerol (18:3) → Chlamydomonas MGDG  (chloroplast) Closed in the default model.

16. Phaeodactylum MGDG pool formation (@Pha_mgdg_pf)
   12 1,2-Diacyl-3-O-galactosyl-sn-glycerol (14:0) + 14 1,2-Diacyl-3-O-galactosyl-sn-glycerol (16:0) + 31 1,2-Diacyl-3-O-galactosyl-sn-glycerol (16:1) + 6 1,2-Diacyl-3-O-galactosyl-sn-glycerol (18:1) + 31 1,2-Diacyl-3-O-galactosyl-sn-glycerol (20:5) + 4 1,2-Diacyl-3-O-galactosyl-sn-glycerol (22:6) + 2 1,2-Diacyl-3-O-galactosyl-sn-glycerol (18:0) → Phaeodactylum MGDG  (chloroplast) Closed in the default model.

17. Galactolipid galactosyltransferase (Phaeo specific) (@Pha_dgdg226synth), EC 2.4.1.184
   2 1,2-Diacyl-3-O-galactosyl-sn-glycerol (22:6) → 1,2-Diacyl-sn-glycerol (C22:6) + Digalactosyl-diacylglycerol (C22:6)  (chloroplast) Closed in the default model.